Flagellar assembly - Bdellovibrio bacteriovorus W
KEGG pathway bbw02040
Organism: Bdellovibrio bacteriovorus W (Prokaryotes > Bacteria > Bdellovibrionota > Bdellovibrio)
Derived from the reference map by orthology, which does not show that the pathway is active here.
Class: Cellular Processes > Cell motility

Genes
* BDW_12615: hypothetical protein [K02408]
* BDW_12610: flagellar M-ring protein [K02409]
* BDW_12605: hypothetical protein [K02410]
* BDW_12600: flagellar assembly protein [K02411]
* BDW_12595: flagellum-specific ATP synthase [K02412; EC 7.4.2.8]
* BDW_12590: flagellar basal body formation protein fliJ [K02413]
* BDW_12580: flagellar hook-length control protein [K02414]
* BDW_03775: flagellar protein FliL [K02415]
* BDW_12210: flagellar protein FliL [K02415]
* BDW_12205: flagellar motor switch protein FliM [K02416]
* BDW_12200: flagellar motor switch protein FliN [K02417]
* BDW_12195: polar flagellar assembly protein FliO [K02418]
* fliP (BDW_12190): flagellar biosynthesis protein FliP [K02419]
* BDW_12185: flagellar biosynthetic protein FliQ [K02420]
* BDW_12180: flagellar biosynthetic protein FliR [K02421]
* BDW_12170: flagella-associated protein [K02400]
* BDW_12175: flagella-associated protein [K02401]
* BDW_01815: flagellar protein FlgA [K02386]
* BDW_12625: flagellar basal-body rod protein FlgB [K02387]
* BDW_12620: flagellar basal-body rod protein [K02388]
* BDW_12575: basal-body rod modification protein flgD [K02389]
* BDW_12565: hypothetical protein [K02390]
* BDW_01805: flagellar biosynthesisprotein [K02391]
* BDW_01810: flagellar basal-body rod protein FlgG [K02392]
* BDW_01820: flagellar L-ring protein [K02393]
* flgI (BDW_01825): flagellar basal body P-ring protein [K02394]
* BDW_01845: flagellar protein FlgJ [K02395]
* BDW_01860: FlgK, flagellar hook-associated protein [K02396]
* BDW_01865: FgL, flagellar protein [K02397]
* BDW_01480: flagellin [K02406]
* BDW_01485: flagellin [K02406]
* BDW_02070: flagellin [K02406]
* BDW_02075: flagellin [K02406]
* BDW_11170: flagellin [K02406]
* BDW_02085: flagellar hook associated protein [K02407]
* BDW_02090: flagellar protein FliS [K02422]
* BDW_00600: chemotaxis motA protein [K02556]
* BDW_11895: flagellar motor protein MotA [K02556]
* BDW_00605: chemotaxis motB protein [K02557]
* BDW_11890: chemotaxis MotB protein [K02557]
* BDW_01850: FlgM, negative regulator of flagellin synthesis [K02398]
* BDW_00880: RNA polymerase sigma factor RpoD [K03086]
* BDW_02855: RNA polymerase sigma-54 factor [K03092]
* BDW_12155: RNA polymerase sigma factor for flagellar operon [K02405]
